JX_bin_16_pep (JianfengLiu1/Biohydrogen_GEMs_iMeta): Arginine and proline metabolism
Organism: an organism or community that the file does not name
22 reactions and 14 genes.
The model file names no subsystems; reactions are grouped by the subsystem or pathway that their identifiers have in BiGG, VMH, KEGG or MetaCyc, so a group may be only a fragment of its pathway.

- S-Adenosyl-L-methionine + H+ => S-Adenosylmethioninamine + CO2 in the cytosol. Adenosylmethionine decarboxylase (EC 4.1.1.50), encoded by JX_bin_16_GM001377.
- S-Adenosylmethioninamine + Putrescine => 5-Methylthioadenosine + H+ + Spermidine in the cytosol. Spermidine synthase (EC 2.5.1.16), encoded by JX_bin_16_GM001354.
- 5-Methylthioadenosine + Phosphate => 5-Methylthio-5-deoxy-D-ribose 1-phosphate + Adenine in the cytosol. 5  methylthioadenosine phosphorylase (EC 2.4.2.28), encoded by JX_bin_16_GM001066.
- 5-Methylthio-5-deoxy-D-ribose 1-phosphate <=> 5-Methylthio-5-deoxy-D-ribulose 1-phosphate in the cytosol. 5-methylthioribose-1-phosphate isomerase (EC 5.3.1.23), encoded by JX_bin_16_GM001065.
- N-Acetyl-L-glutamate 5-semialdehyde + NADP+ + Phosphate <=> N-Acetyl-L-glutamyl 5-phosphate + H+ + NADPH in the cytosol. N-acetyl-g-glutamyl-phosphate reductase (EC 1.2.1.38), encoded by JX_bin_16_GM000350.
- L-Arginine + H+ => Agmatine + CO2 in the cytosol. Arginine decarboxylase (EC 4.1.1.19), encoded by JX_bin_16_GM000338.
- Agmatine + H2O => Putrescine + Urea in the cytosol. Agmatinase (EC 3.5.3.11), no gene assigned.
- 2-Oxoglutarate + Putrescine => 4-Aminobutanal + L-Glutamate in the cytosol. Putrescine Transaminase (EC 2.6.1.29, 2.6.1.82), encoded by JX_bin_16_GM000803.
- 4-Aminobutanal + H2O + NAD+ => 4-Aminobutanoate + 2 H+ + NADH in the cytosol. Aminobutyraldehyde dehydrogenase (EC 1.2.1.-, 1.2.1.19, 1.2.1.3), no gene assigned.
- Acetyl-CoA + L-Glutamate => N-Acetyl-L-glutamate + CoA + H+ in the cytosol. N-acetylglutamate synthase (EC 2.3.1.1), encoded by JX_bin_16_GM000351.
- N-Acetyl-L-glutamate + ATP => N-Acetyl-L-glutamyl 5-phosphate + ADP in the cytosol. Acetylglutamate kinase (EC 2.7.2.8), encoded by JX_bin_16_GM000352.
- ATP + L-Glutamate => ADP + L-Glutamate 5-phosphate in the cytosol. Glutamate 5-kinase (EC 2.7.2.11), encoded by JX_bin_16_GM001187.
- L-Glutamate 5-phosphate + H+ + NADPH => L-Glutamate 5-semialdehyde + NADP+ + Phosphate in the cytosol. Glutamate-5-semialdehyde dehydrogenase (EC 1.2.1.41), encoded by JX_bin_16_GM001186.
- L-Glutamate 5-semialdehyde => 1-Pyrroline-5-carboxylate + H2O + H+ in the cytosol. L-glutamate 5-semialdehyde dehydratase (spontaneous), spontaneous (no gene).
- 1-Pyrroline-5-carboxylate + 2 H+ + NADPH => NADP+ + L-Proline in the cytosol. Pyrroline-5-carboxylate reductase (EC 1.5.1.2), encoded by JX_bin_16_GM000970.
- 1-Pyrroline-5-carboxylate + 2 H+ + NADH => NAD+ + L-Proline in the cytosol. Pyrroline-5-carboxylate reductase(nadh) (EC 1.5.1.2, 1.5.99.8), encoded by JX_bin_16_GM000970.
- N-Acetyl-L-glutamate 5-semialdehyde + H2O => Acetate + L-Glutamate 5-semialdehyde in the cytosol. N-acetylornithine deacetylase, no gene assigned.
- Carbamoyl phosphate + Ornithine <=> L-Citrulline + H+ + Phosphate in the cytosol. Ornithine carbamoyltransferase (EC 2.1.3.3), encoded by JX_bin_16_GM000637.
- H+ + Ornithine => CO2 + Putrescine in the cytosol. Ornithine Decarboxylase (EC 4.1.1.17), encoded by JX_bin_16_GM000338 or JX_bin_16_GM000769.
- L 1 Pyrroline 3 hydroxy 5 carboxylate + 2 H+ + NADH => Trans 4 Hydroxy L proline + NAD+ in the cytosol. L hydroxyproline reductase  NAD (EC 1.5.1.12, 1.5.1.2), encoded by JX_bin_16_GM000970.
- L 1 Pyrroline 3 hydroxy 5 carboxylate + 2 H+ + NADPH <=> Trans 4 Hydroxy L proline + NADP+ in the cytosol. L hydroxyproline reductase  NADP (EC 1.5.1.12, 1.5.1.2), encoded by JX_bin_16_GM000970.
- Trans 4 Hydroxy L proline + NAD+ <=> L 1 Pyrroline 3 hydroxy 5 carboxylate + 2 H+ + NADH in the cytosol. Trans-4-Hydroxy-L-proline:NAD+ 5-oxidoreductase Arginine and proline metabolism EC:1.5.1.2 (EC 1.5.1.12), encoded by JX_bin_16_GM000970.

Genes: JX_bin_16_GM000352, JX_bin_16_GM000351, JX_bin_16_GM001377, JX_bin_16_GM000350, JX_bin_16_GM000338, JX_bin_16_GM001186, JX_bin_16_GM001187, JX_bin_16_GM000970, JX_bin_16_GM001066, JX_bin_16_GM001065, JX_bin_16_GM000637, JX_bin_16_GM000769, JX_bin_16_GM000803, JX_bin_16_GM001354